Glutathione metabolism in Streptococcus agalactiae MRI Z1 213
Subsystem of AGORA2 Streptococcus agalactiae MRI Z1 213, a genome-scale metabolic model of Streptococcus agalactiae MRI Z1 213, version 2.01. It holds 5 reactions and 7 genes.

1. Alanyl Aminopeptidase (Cys-Gly) (AMPTASECG), EC 3.4.11.1, 3.4.11.2, 3.4.11.23, 3.4.13.-, 3.4.13.18
   L-cysteinylglycine + H2O => L-cysteine + Glycine  (cytosol)
   Genes: (SAG0161_RS121315 or QOR44_RS04050) or SAG0161_RS115320 or SAG0161_RS121085
   Rhea 28786; KEGG R00899; MetaNetX MNXR95828

2. Gamma-Glutamylcysteine Synthetase (GLUCYS), EC 6.3.2.2
   ATP + L-cysteine + L-glutamate => ADP + gamma-L-Glutamyl-L-cysteine + H+ + phosphate  (cytosol)
   Genes: SAG0161_RS113625
   Rhea 13288; KEGG R00894; MetaNetX MNXR100074

3. Glutathione Synthetase (GTHS), EC 6.3.2.3
   ATP + gamma-L-Glutamyl-L-cysteine + Glycine => ADP + Reduced glutathione + H+ + phosphate  (cytosol)
   Genes: SAG0161_RS113625
   Rhea 13560; KEGG R00497; MetaNetX MNXR100450

4. glutathione disulfide reductase (GTHRD), EC 1.8.1.7
   2 Reduced glutathione + NADP+ <=> Oxidized glutathione + H+ + NADPH  (cytosol)
   Genes: SAG0161_RS114800
   MetaNetX MNXR2826

5. trypanothione:hydroperoxide oxidoreductase (TPTHOR)
   N1,N8-Bis(glutathionyl)spermidine + Hydroperoxide <=> H2O + ROH + Trypanothione disulfide  (cytosol)
   Genes: ahpC